Transport [c, v] in Saccharomyces cerevisiae S288C
Subsystem of Model Exported from COBRA Toolbox (hongzhonglu/yeast_GEM_multi_omics_analysis), a genome-scale metabolic model of Saccharomyces cerevisiae S288C. It holds 36 reactions and 12 genes.

- glycogen (s_0773) → glycogen (s_0774) in the cytoplasm. glycogen vacuolar 'transport' via autophagy, no gene assigned.
- H+ (s_0802) + L-arginine (s_0965) → H+ (s_0794) + L-arginine (s_0968) in the cytoplasm. L-arganine transport, encoded by YPQ1 [YOL092W] or VBA2 [YBR293W].
- H+ (s_0802) + L-aspartate (s_0977) → H+ (s_0794) + L-aspartate (s_0973) in the cytoplasm. L-aspartate transport, encoded by AVT6 [YER119C].
- H+ (s_0802) + L-cystine (s_0985) → H+ (s_0794) + L-cystine (s_0984) in the cytoplasm. L-cystine transport, encoded by ERS1 [YCR075C].
- H+ (s_0802) + L-glutamate (s_0996) → H+ (s_0794) + L-glutamate (s_0991) in the cytoplasm. L-glutamate transport, encoded by AVT6 [YER119C].
- H+ (s_0802) + L-histidine (s_1006) → H+ (s_0794) + L-histidine (s_1009) in the cytoplasm. L-histidine transport, vacuolar, encoded by YPQ1 [YOL092W] or VBA2 [YBR293W] or VBA3 [YCL069W] or VBA1 [YMR088C].
- H+ (s_0802) + L-lysine (s_1025) → H+ (s_0794) + L-lysine (s_1028) in the cytoplasm. L-lysine transport, encoded by YPQ1 [YOL092W] or VBA2 [YBR293W] or VBA3 [YCL069W] or VBA1 [YMR088C].
- H+ (s_0802) + putrescine (s_1389) ⇌ H+ (s_0794) + putrescine (s_1391) in the cytoplasm. putrescine transport, encoded by TPO1 [YLL028W] or TPO4 [YOR273C].
- H+ (s_0802) + spermidine (s_1439) ⇌ H+ (s_0794) + spermidine (s_1441) in the cytoplasm. spermidine transport, encoded by TPO1 [YLL028W] or TPO4 [YOR273C].
- H+ (s_0802) + spermine (s_1442) ⇌ H+ (s_0794) + spermine (s_1444) in the cytoplasm. spermine transport, encoded by TPO2 [YGR138C] or TPO1 [YLL028W] or TPO4 [YOR273C] or TPO3 [YPR156C].
- D-glucose (s_0563) ⇌ D-glucose (s_0566) in the cytoplasm. glucose transport, vacuolar, encoded by VVS1 [YBR241C].
- H+ (s_0794) ⇌ H+ (s_0802) in the cytoplasm. H+ diffusion, no gene assigned.
- trehalose (s_1520) ⇌ trehalose (s_1522) in the cytoplasm. trehalose vacuolar transport, no gene assigned.
- H2O (s_0803) ⇌ H2O (s_0810) in the cytoplasm. water diffusion, no gene assigned.
- D-fructose (s_0553) ⇌ D-fructose (s_3779) in the cytoplasm. Probable metabolite transport protein YBR241C, encoded by VVS1 [YBR241C]. added after new annotation (PR #142)
- D-galactose (s_0558) ⇌ D-galactose (s_3780) in the cytoplasm. Probable metabolite transport protein YBR241C, encoded by VVS1 [YBR241C]. added after new annotation (PR #142)
- H2O + Ca(2+) + ATP → H+ + phosphate + Ca(2+) + ADP in the cytoplasm. Calcium-transporting ATPase 2 (EC 3.6.3.8) (Vacuolar Ca(2+)-ATPase), encoded by PMC1 [YGL006W]. added after new annotation (PR #142)
- H+ (s_0794) + Ala-Glu (s_4038) ⇌ H+ (s_0802) + Ala-Glu (s_4039) in the cytoplasm. L-alanyl-L-glutamate transport in via proton symport, no gene assigned.
- H+ (s_0794) + Ala-Thr (s_4041) ⇌ H+ (s_0802) + Ala-Thr (s_4042) in the cytoplasm. Ala-Thr transport via proton symport, no gene assigned. added after the Biolog update (PR #149); Ala-Thr_N Source
- H+ (s_0794) + Gly-Met (s_4086) ⇌ H+ (s_0802) + Gly-Met (s_4087) in the cytoplasm. Gly-Met transport via proton symport, no gene assigned.
- H+ (s_0794) + Gly-Gln (s_4057) ⇌ H+ (s_0802) + Gly-Gln (s_4058) in the cytoplasm. Gly-Gln transport via proton symport, no gene assigned.
- H+ (s_0794) + Ala-Gln (s_4035) ⇌ H+ (s_0802) + Ala-Gln (s_4036) in the cytoplasm. Ala-Gln transport via proton symport, no gene assigned.
- H+ (s_0794) + Ala-His (s_4051) ⇌ H+ (s_0802) + Ala-His (s_4052) in the cytoplasm. Ala-His transport via proton symport, no gene assigned.
- H+ (s_0794) + Ala-Asp (s_4120) ⇌ H+ (s_0802) + Ala-Asp (s_4121) in the cytoplasm. ala-L-asp-L transport via proton symport, no gene assigned.
- H+ (s_0794) + Gly-Glu (s_4060) ⇌ H+ (s_0802) + Gly-Glu (s_4061) in the cytoplasm. Gly-Glu transport via proton symport (cytosol to vacuole), no gene assigned. added after the Biolog update (PR #149); Gly-Glu_N Source
- L-methionine (s_1029) ⇌ L-methionine (s_3758) in the cytoplasm. L-methionine transport, vacuoluar, no gene assigned. added after the Biolog update (PR #149); L-methionine_N Source
- L-threonine (s_1045) ⇌ L-threonine (s_4043) in the cytoplasm. L-threonine transport, vacuoluar, no gene assigned. added after the Biolog update (PR #149); L-threonine_N Source
- H+ (s_0794) + Met-Ala (s_4144) ⇌ H+ (s_0802) + Met-Ala (s_3757) in the cytoplasm. Met-Ala transport via proton symport (cytosol to vacuole), no gene assigned. added after the Biolog update (PR #149); Met-Ala_N Source
- H+ (s_0794) + Ala-Leu (s_4169) ⇌ H+ (s_0802) + Ala-Leu (s_3840) in the cytoplasm. Ala-Leu transport via proton symport (cytosol to vacuole), no gene assigned. added after the Biolog update (PR #149); Ala-Leu_N Source
- H+ (s_0794) + Ala-Gly (s_4171) ⇌ H+ (s_0802) + Ala-Gly (s_3838) in the cytoplasm. L-alanylglycine transport via proton antiport, no gene assigned.
- H+ (s_0794) + Gly-Asn (s_4054) ⇌ H+ (s_0802) + Gly-Asn (s_4055) in the cytoplasm. Gly-Asn transport via proton symport, no gene assigned. added after the Biolog update (PR #149); Gly-Asn_N Source
- H+ (s_0794) + L-alanine (s_0955) ⇌ H+ (s_0802) + L-alanine (s_3759) in the cytoplasm. L-alanine transport in via proton symport, no gene assigned.
- H+ (s_0794) + L-glycine (s_1003) ⇌ H+ (s_0802) + L-glycine (s_3839) in the cytoplasm. Glycine transport (vacuole), no gene assigned.
- ATP (s_0434) + ADP (s_3883) ⇌ ADP (s_0394) + ATP (s_3881) in the cytoplasm. ATP transport, no gene assigned.
- D-mannose 6-phosphate (s_0574) ⇌ D-mannose 6-phosphate (s_3898) in the cytoplasm. D-mannose 6-phosphate transport, no gene assigned.
- H+ (s_0802) + polyphosphate (s_4290) ⇌ H+ (s_0794) + polyphosphate (s_4018) in the cytoplasm. polyphosphate transport, v-c, no gene assigned. Volatile esters and polyphosphate curation (PR #337)

Genes: YPQ1, VBA2, AVT6, ERS1, VBA3, VBA1, TPO1, TPO4, TPO2, TPO3, VVS1, PMC1